Limonene and pinene degradation in Enterococcus faecalis R712
Subsystem of 699186.6 (emmamglass/PATHGENN), a genome-scale metabolic model of Enterococcus faecalis R712. It holds 7 reactions and 7 genes.
The model file names no subsystems; reactions are grouped by the subsystem or pathway that their identifiers have in BiGG, VMH, KEGG or MetaCyc, so a group may be only a fragment of its pathway.
The model names genes by KEGG entries, such as bfi:CIY_00430. These are probably homologs, not this organism's own genes.

1. 4-isopropenyl-7-methyloxepan-2-one lactonohydrolase, EC 3.1.1.83
   (4S,7R)-4-Isopropenyl-7-methyl-2-oxo-oxepanone + H2O => (3S)-6-Hydroxy-3-isopropenyl-heptanoate + H+  (cytosol)
   Genes: bfi:CIY_00430 or lmoi:VV02_16325 or lmoi:VV02_08280 or amyc:CU254_15790

2. limonene,NADPH:oxygen oxidoreductase, EC 1.14.13.107
   (+)-Limonene + NADPH + O2 + H+ => Limonene oxide + H2O + NADP  (cytosol)
   Genes: rli:RLO149_c005640

3. (S)-limonene,NADH:oxygen oxidoreductase, EC 1.14.13.107
   Limonene + NADH + O2 + H+ => (4S)-Limonene-1,2-epoxide + H2O + NAD  (cytosol)
   Genes: rli:RLO149_c005640

4. Limonene 1,2-Monooxygenase, EC 1.14.13.107
   NADH + O2 + H+ + (+)-Limonene => H2O + NAD + Limonene oxide  (cytosol)
   Genes: rli:RLO149_c005640

5. (S)-limonene,NADPH:oxygen oxidoreductase, EC 1.14.13.107
   NADPH + O2 + H+ + Limonene => H2O + NADP + (4S)-Limonene-1,2-epoxide  (cytosol)
   Genes: rli:RLO149_c005640

6. Perillyl-alcohol:NAD+ oxidoreductase, EC 1.1.1.144
   Perillyl alcohol + NAD <=> Perillaldehyde + NADH + H+  (cytosol)
   Genes: ag:AAC25032

7. Aldehyde:NAD+ oxidoreductase, EC 1.2.1.3
   Perillaldehyde + H2O + NAD <=> Perillic acid + NADH + 2 H+  (cytosol)
   Genes: efi:OG1RF_10198

Genes: bfi:CIY_00430, lmoi:VV02_16325, lmoi:VV02_08280, amyc:CU254_15790, efi:OG1RF_10198, rli:RLO149_c005640, ag:AAC25032